Porphyrin and chlorophyll metabolism in Ligilactobacillus salivarius
Subsystem of Lactobacillus salivarius strain CCuG47825 (Tjmoutinho/Lactobacillus), a genome-scale metabolic model of Ligilactobacillus salivarius. It holds 16 reactions and 2 genes.
The model file names no subsystems; reactions are grouped by the subsystem or pathway that their identifiers have in BiGG, VMH, KEGG or MetaCyc, so a group may be only a fragment of its pathway.

- 2 H2O + 2 ATP + 2 L-Glutamine + Cobyrinate <-> 2 ADP + 2 Phosphate + 2 L-Glutamate + 2 H+ + Cob(II)yrinate diamide in the cytosol. cobyrinate:L-glutamine amido-ligase (ADP-forming) (EC 6.3.5.11), encoded by 1624__SBML_DOT>SBML_DOT__peg_._1269.
- ATP + L-Glutamate + tRNA-Glu -> PPi + AMP + H+ + L-Glutamyl-tRNA-Glu in the cytosol. L-Glutamate:tRNA(Glu) ligase (AMP-forming) (EC 6.1.1.17, 6.1.1.24), encoded by 1624__SBML_DOT>SBML_DOT__peg_._1340.
- 2 H2O + 4 fe3 -> O2 + 4 H+ + 4 Fe2+ in the cytosol. Fe(II):oxygen oxidoreductase (EC 1.16.3.1), no gene assigned.
- Sirohydrochlorin + Fe2+ -> 2 H+ + Siroheme in the cytosol. S-Adenosyl-L-methionine:uroporphyrin-III C-methyltransferase (EC 4.99.1.4), no gene assigned.
- ATP + H+ + Cobinamide -> Triphosphate + Adenosyl cobinamide in the cytosol. ATP:cobinamide Cobeta-adenosyltransferase (EC 2.5.1.17), no gene assigned.
- GTP + Adenosyl cobinamide -> GDP + H+ + Adenosyl cobinamide phosphate in the cytosol. rxn04413 (EC 2.7.1.156), no gene assigned.
- GTP + Adenosyl cobinamide phosphate -> PPi + H+ + Adenosylcobinamide-GDP in the cytosol. Adenosyl cobinamide phosphate guanyltransferase (EC 2.7.7.62), no gene assigned.
- alpha-Ribazole + Adenosylcobinamide-GDP -> H+ + GMP + Calomide in the cytosol. Adenosylcobalamin 5'-phosphate synthase (EC 2.7.8.26), no gene assigned.
- Heme + 2 H+ -> Protoporphyrin + Fe2+ in the cytosol. protoheme ferro-lyase (protoporphyrin-forming) (EC 4.99.1.1), no gene assigned.
- 6 H2O + 2 Protoporphyrin -> 3 O2 + 2 ProtoporphyrinogenIX in the cytosol. Protoporphyrinogen-IX:oxygen oxidoreductase (EC 1.3.3.4), no gene assigned.
- 2 H2O + 2 CO2 + ProtoporphyrinogenIX -> O2 + 2 H+ + CoproporphyrinogenIII in the cytosol. Coproporphyrinogen:oxygen oxidoreductase(decarboxylating) (EC 1.3.3.3), no gene assigned.
- 4 CO2 + CoproporphyrinogenIII -> 4 H+ + UroporphyrinogenIII in the cytosol. Uroporphyrinogen-III carboxy-lyase (EC 4.1.1.37), no gene assigned.
- 2 S-Adenosyl-L-methionine + UroporphyrinogenIII -> 2 S-Adenosyl-homocysteine + H+ + Precorrin 2 in the cytosol. S-Adenosyl-L-methionine:uroporphyrin-III C-methyltransferase (EC 2.1.1.107), no gene assigned.
- NAD + Precorrin 2 -> NADH + 2 H+ + Sirohydrochlorin in the cytosol. S-Adenosyl-L-methionine:uroporphyrin-III C-methyltransferase (EC 1.3.1.76), no gene assigned.
- Nicotinate ribonucleotide + Dimethylbenzimidazole -> H+ + Niacin + alpha-Ribazole 5'-phosphate in the cytosol. Nicotinate-nucleotide:dimethylbenzimidazole phospho-D-ribosyltransferase (EC 2.4.2.21), no gene assigned.
- H2O + alpha-Ribazole 5'-phosphate -> Phosphate + alpha-Ribazole in the cytosol. alpha-ribazole 5-phosphate phosphatase (EC 3.1.3.73), no gene assigned.

Genes: 1624__SBML_DOT>SBML_DOT__peg_._1340, 1624__SBML_DOT>SBML_DOT__peg_._1269